Transport of unknown mechanism in an organism or community that the file does not name
Subsystem of CS_bin_14_pep (JianfengLiu1/Biohydrogen_GEMs_iMeta), a genome-scale metabolic model of an organism or community that the file does not name. It holds 3 reactions.
The model file names no subsystems; reactions are grouped by the subsystem or pathway that their identifiers have in BiGG, VMH, KEGG or MetaCyc, so a group may be only a fragment of its pathway.

Boundary reactions, cytosol, both ways: 4-Aminobenzoate.

Boundary reactions, cytosol, leaves the system: Isobutyric acid; Isovalerate.